Glyoxylate and dicarboxylate metabolism in an organism or community that the file does not name
Subsystem of aferrooxidans (SophiaSantos/DesignOptimizationMicrobialCommunities), a genome-scale metabolic model of an organism or community that the file does not name. It holds 6 reactions.
The model file names no subsystems; reactions are grouped by the subsystem or pathway that their identifiers have in BiGG, VMH, KEGG or MetaCyc, so a group may be only a fragment of its pathway.

1. L-Glutamine + 2-Oxoglutarate + 2 Reduced ferredoxin + 2 H+ => 2 L-Glutamate + 2 Oxidized ferredoxin (R00021__cytop)
   L-Glutamine + 2 Reduced ferredoxin + 2-Oxoglutarate + 2 H+ → 2 Oxidized ferredoxin + 2 L-Glutamate  (cytoplasmic)

2. Glycine + Tetrahydrofolate + NAD+ => 5,10-Methylenetetrahydrofolate + Ammonia + CO2 + NADH + H+ (R01221__cytop)
   Tetrahydrofolate + Glycine + NAD+ → 5,10-Methylenetetrahydrofolate + Ammonia + CO2 + NADH + H+  (cytoplasmic)

3. 2 Hydrogen peroxide => Oxygen + 2 H2O (R00009__cytop)
   2 Hydrogen peroxide → Oxygen + 2 H2O  (cytoplasmic)

4. Glycolaldehyde + NAD+ + H2O => Glycolate + NADH + H+ (R01333__cytop)
   Glycolaldehyde + NAD+ + H2O → Glycolate + NADH + H+  (cytoplasmic)

5. Glycolate + Oxygen => Glyoxylate + Hydrogen peroxide (R00475__cytop)
   Glycolate + Oxygen → Glyoxylate + Hydrogen peroxide  (cytoplasmic)

6. Isocitrate <=> Succinate + Glyoxylate (R00479__cytop)
   Isocitrate ⇌ Glyoxylate + Succinate  (cytoplasmic)